tRNA charging in Methanosarcina acetivorans C2A
Subsystem of Result_M_acetivorans_iMB745 (ankueken/SCC), a genome-scale metabolic model of Methanosarcina acetivorans C2A. It holds 17 reactions and 18 genes.
The model file names no subsystems; reactions are grouped by the subsystem or pathway that their identifiers have in BiGG, VMH, KEGG or MetaCyc, so a group may be only a fragment of its pathway.

reaction | equation | compartment | EC | gene rule | PMID
ALATRS: Alanyl-tRNA synthetase | ala-L + ATP + TRNA(Ala) -> L-Alanyl-tRNA(Ala) + AMP + Diphosphate | cytosol | 6.1.1.7 | alaS [MA0194] | -
ARGTRS: Arginyl-tRNA synthetase | arg-L + ATP + TRNA(Arg) -> AMP + L-Arginyl-tRNA(Arg) + Diphosphate | cytosol | 6.1.1.19 | argS [MA0043] | -
ASPTRS: Aspartyl-tRNA synthetase | asp-L + ATP + TRNA(Asp) -> AMP + L-Aspartyl-tRNA(Asp) + Diphosphate | cytosol | 6.1.1.12, 6.1.1.23 | aspS [MA1684] | -
CYSTRS: Cysteinyl-tRNA synthetase | ATP + cys-L + TRNA(Cys) -> AMP + L-Cysteinyl-tRNA(Cys) + Diphosphate | cytosol | 6.1.1.15, 6.1.1.16 | cysS [MA0749] | -
GLYTRS: Glycyl-tRNA synthetase | ATP + Glycine + TRNA(Gly) -> AMP + Glycyl-tRNA(Gly) + Diphosphate | cytosol | 6.1.1.14 | glyS [MA0097] | -
HISTRS: Histidyl-tRNA synthetase | ATP + his-L + TRNA(His) -> AMP + L-Histidyl-tRNA(His) + Diphosphate | cytosol | 6.1.1.21 | hisS [MA0943] | -
ILETRS: Isoleucyl-tRNA synthetase | ATP + ile-L + TRNA(Ile) -> AMP + L-Isoleucyl-tRNA(Ile) + Diphosphate | cytosol | 6.1.1.5 | ileS [MA2431] | -
LEUTRS: Leucyl-tRNA synthetase | ATP + leu-L + TRNA(Leu) -> AMP + L-Leucyl-tRNA(Leu) + Diphosphate | cytosol | 6.1.1.4 | leuS [MA1611] | -
LYSTRS: Lysyl-tRNA synthetase | ATP + lys-L + TRNA(Lys) -> AMP + L-Lysine-tRNA (Lys) + Diphosphate | cytosol | 6.1.1.6 | lysS [MA0534] or lysS [MA0760] | -
METTRS: Methionyl-tRNA synthetase | ATP + met-L + TRNA(Met) -> AMP + L-Methionyl-tRNA (Met) + Diphosphate | cytosol | 6.1.1.10 | metG [MA4046] | -
PHETRS: Phenylalanyl-tRNA synthetase | ATP + phe-L + TRNA(Phe) -> AMP + L-Phenylalanyl-tRNA(Phe) + Diphosphate | cytosol | 6.1.1.20 | pheS [MA0171] and pheT [MA1956] | -
PROTRS: Prolyl-tRNA synthetase | ATP + pro-L + TRNA(Pro) -> AMP + Diphosphate + L-Prolyl-tRNA(Pro) | cytosol | 6.1.1.15 | proS [MA3886] | -
SERTRS: Seryl-tRNA synthetase | ATP + ser-L + TRNA(Ser) -> AMP + Diphosphate + L-Seryl-tRNA(Ser) | cytosol | 6.1.1.11 | serS [MA4048] | -
THRTRS: Threonyl-tRNA synthetase | ATP + thr-L + TRNA(Thr) -> AMP + Diphosphate + L-Threonyl-tRNA(Thr) | cytosol | 6.1.1.3 | MA_RS15190 [MA2896] | -
TRPTRS: Tryptophanyl-tRNA synthetase | ATP + TRNA(Trp) + trp-L -> AMP + Diphosphate + L-Tryptophanyl-tRNA(Trp) | cytosol | 6.1.1.2 | MA_RS00935 [MA0172] | -
TYRTRS: Tyrosyl-tRNA synthetase | ATP + TRNA(Tyr) + tyr-L -> AMP + Diphosphate + L-Tyrosyl-tRNA(Tyr) | cytosol | 6.1.1.1 | MA_RS04250 [MA0815] | -
VALTRS: Valyl-tRNA synthetase | ATP + TRNA(Val) + val-L -> AMP + Diphosphate + L-Valyl-tRNA(Val) | cytosol | 6.1.1.9 | MA_RS15970 [MA3052] | -